Formaldehyde assimilation: Ribulose monophosphate pathway in Porphyromonas gingivalis W83
Subsystem of Porphyromonas gingivalis W83 SEED model (ModelSEED/ProjectNotebooks), a genome-scale metabolic model of Porphyromonas gingivalis W83. It holds 4 reactions and 3 genes.

1. beta-D-Glucose 6-phosphate ketol-isomerase (rxn02380), EC 5.3.1.9
   beta-D-Glucose 6-phosphate <-> D-fructose-6-phosphate  (cytosol)
   Genes: peg.1174

2. D-Glucose-6-phosphate ketol-isomerase (rxn00558), EC 5.3.1.9
   D-glucose-6-phosphate <-> D-fructose-6-phosphate  (cytosol)
   Genes: peg.1174

3. D-Fructose-1,6-bisphosphate D-glyceraldehyde-3-phosphate-lyase (rxn00786), EC 4.1.2.13
   D-fructose-1,6-bisphosphate <-> Glycerone-phosphate + Glyceraldehyde3-phosphate  (cytosol)
   Genes: peg.1499

4. D-Glucosamine-6-phosphate ketol-isomerase(deaminating) (rxn00552), EC 3.5.99.6
   H2O + D-Glucosamine phosphate -> NH3 + D-fructose-6-phosphate  (cytosol)
   Genes: peg.705

Genes: peg.1174, peg.1499, peg.705